Beta oxidation of even-chain fatty acids (mitochondrial) in Homo sapiens (part 2 of 2)
Subsystem of ecModel_batch (SysBioChalmers/EnzymeConstrained_humanModels), a genome-scale metabolic model of Homo sapiens. It holds 311 reactions and 12 genes.

157. (No10)
   2.8637e-08 prot_Q9H845 [extracellular] + pmet_HMR_3416 [mitochondria] → 11 acetyl-CoA [mitochondria] + 9 FADH2 [mitochondria] + 10 H+ [mitochondria] + 10 NADH [mitochondria]
   Genes: ACAD9

158. (arm)
   (7Z,10Z,13Z,16Z)-docosatetraenoyl-CoA + 10 CoA + 6 FAD + 10 H2O + 10 NAD+ → pmet_HMR_3421  (mitochondria)
   Genes: ACAA1 or HSD17B10 or ACADVL or HADHA or ACADM or ECHS1 or HADHB or HADH or ACAA2 or ACAD9

159. (No1)
   1.8769e-05 prot_P09110 [extracellular] + pmet_HMR_3421 [mitochondria] → 11 acetyl-CoA [mitochondria] + 6 FADH2 [mitochondria] + 10 H+ [mitochondria] + 10 NADH [mitochondria]
   Genes: ACAA1

160. (No2)
   1.5288e-06 prot_Q99714 [extracellular] + pmet_HMR_3421 [mitochondria] → 11 acetyl-CoA [mitochondria] + 6 FADH2 [mitochondria] + 10 H+ [mitochondria] + 10 NADH [mitochondria]
   Genes: HSD17B10

161. (No3)
   6.825e-06 prot_P49748 [extracellular] + pmet_HMR_3421 [mitochondria] → 11 acetyl-CoA [mitochondria] + 6 FADH2 [mitochondria] + 10 H+ [mitochondria] + 10 NADH [mitochondria]
   Genes: ACADVL

162. (No4)
   2.3837e-06 prot_P40939 [extracellular] + pmet_HMR_3421 [mitochondria] → 11 acetyl-CoA [mitochondria] + 6 FADH2 [mitochondria] + 10 H+ [mitochondria] + 10 NADH [mitochondria]
   Genes: HADHA

163. (No5)
   1.4468e-05 prot_P11310 [extracellular] + pmet_HMR_3421 [mitochondria] → 11 acetyl-CoA [mitochondria] + 6 FADH2 [mitochondria] + 10 H+ [mitochondria] + 10 NADH [mitochondria]
   Genes: ACADM

164. (No6)
   4.9017e-08 prot_P30084 [extracellular] + pmet_HMR_3421 [mitochondria] → 11 acetyl-CoA [mitochondria] + 6 FADH2 [mitochondria] + 10 H+ [mitochondria] + 10 NADH [mitochondria]
   Genes: ECHS1

165. (No7)
   1.8769e-05 prot_P55084 [extracellular] + pmet_HMR_3421 [mitochondria] → 11 acetyl-CoA [mitochondria] + 6 FADH2 [mitochondria] + 10 H+ [mitochondria] + 10 NADH [mitochondria]
   Genes: HADHB

166. (No8)
   1.5288e-06 prot_Q16836 [extracellular] + pmet_HMR_3421 [mitochondria] → 11 acetyl-CoA [mitochondria] + 6 FADH2 [mitochondria] + 10 H+ [mitochondria] + 10 NADH [mitochondria]
   Genes: HADH

167. (No9)
   1.8769e-05 prot_P42765 [extracellular] + pmet_HMR_3421 [mitochondria] → 11 acetyl-CoA [mitochondria] + 6 FADH2 [mitochondria] + 10 H+ [mitochondria] + 10 NADH [mitochondria]
   Genes: ACAA2

168. (No10)
   2.8637e-08 prot_Q9H845 [extracellular] + pmet_HMR_3421 [mitochondria] → 11 acetyl-CoA [mitochondria] + 6 FADH2 [mitochondria] + 10 H+ [mitochondria] + 10 NADH [mitochondria]
   Genes: ACAD9

169. (arm)
   (4Z,7Z,10Z,13Z,16Z)-docosapentaenoyl-CoA + 10 CoA + 5 FAD + 10 H2O + 10 NAD+ → pmet_HMR_3422  (mitochondria)
   Genes: ACAA1 or HSD17B10 or ACADVL or HADHA or ACADM or ECHS1 or HADHB or HADH or ACAA2 or ACAD9

170. (No1)
   1.8769e-05 prot_P09110 [extracellular] + pmet_HMR_3422 [mitochondria] → 11 acetyl-CoA [mitochondria] + 5 FADH2 [mitochondria] + 10 H+ [mitochondria] + 10 NADH [mitochondria]
   Genes: ACAA1

171. (No2)
   1.5288e-06 prot_Q99714 [extracellular] + pmet_HMR_3422 [mitochondria] → 11 acetyl-CoA [mitochondria] + 5 FADH2 [mitochondria] + 10 H+ [mitochondria] + 10 NADH [mitochondria]
   Genes: HSD17B10

172. (No3)
   6.825e-06 prot_P49748 [extracellular] + pmet_HMR_3422 [mitochondria] → 11 acetyl-CoA [mitochondria] + 5 FADH2 [mitochondria] + 10 H+ [mitochondria] + 10 NADH [mitochondria]
   Genes: ACADVL

173. (No4)
   2.3837e-06 prot_P40939 [extracellular] + pmet_HMR_3422 [mitochondria] → 11 acetyl-CoA [mitochondria] + 5 FADH2 [mitochondria] + 10 H+ [mitochondria] + 10 NADH [mitochondria]
   Genes: HADHA

174. (No5)
   1.4468e-05 prot_P11310 [extracellular] + pmet_HMR_3422 [mitochondria] → 11 acetyl-CoA [mitochondria] + 5 FADH2 [mitochondria] + 10 H+ [mitochondria] + 10 NADH [mitochondria]
   Genes: ACADM

175. (No6)
   4.9017e-08 prot_P30084 [extracellular] + pmet_HMR_3422 [mitochondria] → 11 acetyl-CoA [mitochondria] + 5 FADH2 [mitochondria] + 10 H+ [mitochondria] + 10 NADH [mitochondria]
   Genes: ECHS1

176. (No7)
   1.8769e-05 prot_P55084 [extracellular] + pmet_HMR_3422 [mitochondria] → 11 acetyl-CoA [mitochondria] + 5 FADH2 [mitochondria] + 10 H+ [mitochondria] + 10 NADH [mitochondria]
   Genes: HADHB

177. (No8)
   1.5288e-06 prot_Q16836 [extracellular] + pmet_HMR_3422 [mitochondria] → 11 acetyl-CoA [mitochondria] + 5 FADH2 [mitochondria] + 10 H+ [mitochondria] + 10 NADH [mitochondria]
   Genes: HADH

178. (No9)
   1.8769e-05 prot_P42765 [extracellular] + pmet_HMR_3422 [mitochondria] → 11 acetyl-CoA [mitochondria] + 5 FADH2 [mitochondria] + 10 H+ [mitochondria] + 10 NADH [mitochondria]
   Genes: ACAA2

179. (No10)
   2.8637e-08 prot_Q9H845 [extracellular] + pmet_HMR_3422 [mitochondria] → 11 acetyl-CoA [mitochondria] + 5 FADH2 [mitochondria] + 10 H+ [mitochondria] + 10 NADH [mitochondria]
   Genes: ACAD9

180. (arm)
   (11Z,14Z)-eicosadienoyl-CoA + 9 CoA + 7 FAD + 9 H2O + 9 NAD+ → pmet_HMR_3423  (mitochondria)
   Genes: ACAA1 or HSD17B10 or ACADVL or HADHA or ACADM or ECHS1 or HADHB or HADH or ACAA2 or ACAD9

181. (No1)
   1.8769e-05 prot_P09110 [extracellular] + pmet_HMR_3423 [mitochondria] → 10 acetyl-CoA [mitochondria] + 7 FADH2 [mitochondria] + 9 H+ [mitochondria] + 9 NADH [mitochondria]
   Genes: ACAA1

182. (No2)
   1.3759e-06 prot_Q99714 [extracellular] + pmet_HMR_3423 [mitochondria] → 10 acetyl-CoA [mitochondria] + 7 FADH2 [mitochondria] + 9 H+ [mitochondria] + 9 NADH [mitochondria]
   Genes: HSD17B10

183. (No3)
   6.825e-06 prot_P49748 [extracellular] + pmet_HMR_3423 [mitochondria] → 10 acetyl-CoA [mitochondria] + 7 FADH2 [mitochondria] + 9 H+ [mitochondria] + 9 NADH [mitochondria]
   Genes: ACADVL

184. (No4)
   2.3837e-06 prot_P40939 [extracellular] + pmet_HMR_3423 [mitochondria] → 10 acetyl-CoA [mitochondria] + 7 FADH2 [mitochondria] + 9 H+ [mitochondria] + 9 NADH [mitochondria]
   Genes: HADHA

185. (No5)
   1.4468e-05 prot_P11310 [extracellular] + pmet_HMR_3423 [mitochondria] → 10 acetyl-CoA [mitochondria] + 7 FADH2 [mitochondria] + 9 H+ [mitochondria] + 9 NADH [mitochondria]
   Genes: ACADM

186. (No6)
   4.9017e-08 prot_P30084 [extracellular] + pmet_HMR_3423 [mitochondria] → 10 acetyl-CoA [mitochondria] + 7 FADH2 [mitochondria] + 9 H+ [mitochondria] + 9 NADH [mitochondria]
   Genes: ECHS1

187. (No7)
   1.8769e-05 prot_P55084 [extracellular] + pmet_HMR_3423 [mitochondria] → 10 acetyl-CoA [mitochondria] + 7 FADH2 [mitochondria] + 9 H+ [mitochondria] + 9 NADH [mitochondria]
   Genes: HADHB

188. (No8)
   1.3759e-06 prot_Q16836 [extracellular] + pmet_HMR_3423 [mitochondria] → 10 acetyl-CoA [mitochondria] + 7 FADH2 [mitochondria] + 9 H+ [mitochondria] + 9 NADH [mitochondria]
   Genes: HADH

189. (No9)
   1.8769e-05 prot_P42765 [extracellular] + pmet_HMR_3423 [mitochondria] → 10 acetyl-CoA [mitochondria] + 7 FADH2 [mitochondria] + 9 H+ [mitochondria] + 9 NADH [mitochondria]
   Genes: ACAA2

190. (No10)
   2.8637e-08 prot_Q9H845 [extracellular] + pmet_HMR_3423 [mitochondria] → 10 acetyl-CoA [mitochondria] + 7 FADH2 [mitochondria] + 9 H+ [mitochondria] + 9 NADH [mitochondria]
   Genes: ACAD9

191. (arm)
   (13Z,16Z)-docosadienoyl-CoA + 10 CoA + 8 FAD + 10 H2O + 10 NAD+ → pmet_HMR_3424  (mitochondria)
   Genes: ACAA1 or HSD17B10 or ACADVL or HADHA or ACADM or ECHS1 or HADHB or HADH or ACAA2 or ACAD9

192. (No1)
   1.8769e-05 prot_P09110 [extracellular] + pmet_HMR_3424 [mitochondria] → 11 acetyl-CoA [mitochondria] + 8 FADH2 [mitochondria] + 10 H+ [mitochondria] + 10 NADH [mitochondria]
   Genes: ACAA1

193. (No2)
   1.5288e-06 prot_Q99714 [extracellular] + pmet_HMR_3424 [mitochondria] → 11 acetyl-CoA [mitochondria] + 8 FADH2 [mitochondria] + 10 H+ [mitochondria] + 10 NADH [mitochondria]
   Genes: HSD17B10

194. (No3)
   6.825e-06 prot_P49748 [extracellular] + pmet_HMR_3424 [mitochondria] → 11 acetyl-CoA [mitochondria] + 8 FADH2 [mitochondria] + 10 H+ [mitochondria] + 10 NADH [mitochondria]
   Genes: ACADVL

195. (No4)
   2.3837e-06 prot_P40939 [extracellular] + pmet_HMR_3424 [mitochondria] → 11 acetyl-CoA [mitochondria] + 8 FADH2 [mitochondria] + 10 H+ [mitochondria] + 10 NADH [mitochondria]
   Genes: HADHA

196. (No5)
   1.4468e-05 prot_P11310 [extracellular] + pmet_HMR_3424 [mitochondria] → 11 acetyl-CoA [mitochondria] + 8 FADH2 [mitochondria] + 10 H+ [mitochondria] + 10 NADH [mitochondria]
   Genes: ACADM

197. (No6)
   4.9017e-08 prot_P30084 [extracellular] + pmet_HMR_3424 [mitochondria] → 11 acetyl-CoA [mitochondria] + 8 FADH2 [mitochondria] + 10 H+ [mitochondria] + 10 NADH [mitochondria]
   Genes: ECHS1

198. (No7)
   1.8769e-05 prot_P55084 [extracellular] + pmet_HMR_3424 [mitochondria] → 11 acetyl-CoA [mitochondria] + 8 FADH2 [mitochondria] + 10 H+ [mitochondria] + 10 NADH [mitochondria]
   Genes: HADHB

199. (No8)
   1.5288e-06 prot_Q16836 [extracellular] + pmet_HMR_3424 [mitochondria] → 11 acetyl-CoA [mitochondria] + 8 FADH2 [mitochondria] + 10 H+ [mitochondria] + 10 NADH [mitochondria]
   Genes: HADH

200. (No9)
   1.8769e-05 prot_P42765 [extracellular] + pmet_HMR_3424 [mitochondria] → 11 acetyl-CoA [mitochondria] + 8 FADH2 [mitochondria] + 10 H+ [mitochondria] + 10 NADH [mitochondria]
   Genes: ACAA2

201. (No10)
   2.8637e-08 prot_Q9H845 [extracellular] + pmet_HMR_3424 [mitochondria] → 11 acetyl-CoA [mitochondria] + 8 FADH2 [mitochondria] + 10 H+ [mitochondria] + 10 NADH [mitochondria]
   Genes: ACAD9

202. (arm)
   10,13,16-docosatrienoyl-CoA + 10 CoA + 7 FAD + 10 H2O + 10 NAD+ → pmet_HMR_3425  (mitochondria)
   Genes: ACAA1 or HSD17B10 or ACADVL or HADHA or ACADM or ECHS1 or HADHB or HADH or ACAA2 or ACAD9

203. (No1)
   1.8769e-05 prot_P09110 [extracellular] + pmet_HMR_3425 [mitochondria] → 11 acetyl-CoA [mitochondria] + 7 FADH2 [mitochondria] + 10 H+ [mitochondria] + 10 NADH [mitochondria]
   Genes: ACAA1

204. (No2)
   1.5288e-06 prot_Q99714 [extracellular] + pmet_HMR_3425 [mitochondria] → 11 acetyl-CoA [mitochondria] + 7 FADH2 [mitochondria] + 10 H+ [mitochondria] + 10 NADH [mitochondria]
   Genes: HSD17B10

205. (No3)
   6.825e-06 prot_P49748 [extracellular] + pmet_HMR_3425 [mitochondria] → 11 acetyl-CoA [mitochondria] + 7 FADH2 [mitochondria] + 10 H+ [mitochondria] + 10 NADH [mitochondria]
   Genes: ACADVL

206. (No4)
   2.3837e-06 prot_P40939 [extracellular] + pmet_HMR_3425 [mitochondria] → 11 acetyl-CoA [mitochondria] + 7 FADH2 [mitochondria] + 10 H+ [mitochondria] + 10 NADH [mitochondria]
   Genes: HADHA

207. (No5)
   1.4468e-05 prot_P11310 [extracellular] + pmet_HMR_3425 [mitochondria] → 11 acetyl-CoA [mitochondria] + 7 FADH2 [mitochondria] + 10 H+ [mitochondria] + 10 NADH [mitochondria]
   Genes: ACADM

208. (No6)
   4.9017e-08 prot_P30084 [extracellular] + pmet_HMR_3425 [mitochondria] → 11 acetyl-CoA [mitochondria] + 7 FADH2 [mitochondria] + 10 H+ [mitochondria] + 10 NADH [mitochondria]
   Genes: ECHS1

209. (No7)
   1.8769e-05 prot_P55084 [extracellular] + pmet_HMR_3425 [mitochondria] → 11 acetyl-CoA [mitochondria] + 7 FADH2 [mitochondria] + 10 H+ [mitochondria] + 10 NADH [mitochondria]
   Genes: HADHB

210. (No8)
   1.5288e-06 prot_Q16836 [extracellular] + pmet_HMR_3425 [mitochondria] → 11 acetyl-CoA [mitochondria] + 7 FADH2 [mitochondria] + 10 H+ [mitochondria] + 10 NADH [mitochondria]
   Genes: HADH

211. (No9)
   1.8769e-05 prot_P42765 [extracellular] + pmet_HMR_3425 [mitochondria] → 11 acetyl-CoA [mitochondria] + 7 FADH2 [mitochondria] + 10 H+ [mitochondria] + 10 NADH [mitochondria]
   Genes: ACAA2

212. (No10)
   2.8637e-08 prot_Q9H845 [extracellular] + pmet_HMR_3425 [mitochondria] → 11 acetyl-CoA [mitochondria] + 7 FADH2 [mitochondria] + 10 H+ [mitochondria] + 10 NADH [mitochondria]
   Genes: ACAD9

213. (arm)
   8 CoA + 5 FAD + 8 H2O + linolenoyl-CoA + 8 NAD+ → pmet_HMR_3426  (mitochondria)
   Genes: ACAA1 or HSD17B10 or ACADVL or HADHA or ACADM or ECHS1 or HADHB or HADH or ACAA2 or ACAD9

214. (No1)
   1.8769e-05 prot_P09110 [extracellular] + pmet_HMR_3426 [mitochondria] → 9 acetyl-CoA [mitochondria] + 5 FADH2 [mitochondria] + 8 H+ [mitochondria] + 8 NADH [mitochondria]
   Genes: ACAA1

215. (No2)
   1.223e-06 prot_Q99714 [extracellular] + pmet_HMR_3426 [mitochondria] → 9 acetyl-CoA [mitochondria] + 5 FADH2 [mitochondria] + 8 H+ [mitochondria] + 8 NADH [mitochondria]
   Genes: HSD17B10

216. (No3)
   6.825e-06 prot_P49748 [extracellular] + pmet_HMR_3426 [mitochondria] → 9 acetyl-CoA [mitochondria] + 5 FADH2 [mitochondria] + 8 H+ [mitochondria] + 8 NADH [mitochondria]
   Genes: ACADVL

217. (No4)
   2.3837e-06 prot_P40939 [extracellular] + pmet_HMR_3426 [mitochondria] → 9 acetyl-CoA [mitochondria] + 5 FADH2 [mitochondria] + 8 H+ [mitochondria] + 8 NADH [mitochondria]
   Genes: HADHA

218. (No5)
   1.4468e-05 prot_P11310 [extracellular] + pmet_HMR_3426 [mitochondria] → 9 acetyl-CoA [mitochondria] + 5 FADH2 [mitochondria] + 8 H+ [mitochondria] + 8 NADH [mitochondria]
   Genes: ACADM

219. (No6)
   4.9017e-08 prot_P30084 [extracellular] + pmet_HMR_3426 [mitochondria] → 9 acetyl-CoA [mitochondria] + 5 FADH2 [mitochondria] + 8 H+ [mitochondria] + 8 NADH [mitochondria]
   Genes: ECHS1

220. (No7)
   1.8769e-05 prot_P55084 [extracellular] + pmet_HMR_3426 [mitochondria] → 9 acetyl-CoA [mitochondria] + 5 FADH2 [mitochondria] + 8 H+ [mitochondria] + 8 NADH [mitochondria]
   Genes: HADHB

221. (No8)
   1.223e-06 prot_Q16836 [extracellular] + pmet_HMR_3426 [mitochondria] → 9 acetyl-CoA [mitochondria] + 5 FADH2 [mitochondria] + 8 H+ [mitochondria] + 8 NADH [mitochondria]
   Genes: HADH

222. (No9)
   1.8769e-05 prot_P42765 [extracellular] + pmet_HMR_3426 [mitochondria] → 9 acetyl-CoA [mitochondria] + 5 FADH2 [mitochondria] + 8 H+ [mitochondria] + 8 NADH [mitochondria]
   Genes: ACAA2

223. (No10)
   2.8637e-08 prot_Q9H845 [extracellular] + pmet_HMR_3426 [mitochondria] → 9 acetyl-CoA [mitochondria] + 5 FADH2 [mitochondria] + 8 H+ [mitochondria] + 8 NADH [mitochondria]
   Genes: ACAD9

224. (arm)
   (6Z,9Z,12Z,15Z)-octadecatetraenoyl-CoA + 8 CoA + 4 FAD + 8 H2O + 8 NAD+ → pmet_HMR_9719  (mitochondria)
   Genes: ACAA1 or HSD17B10 or ACADVL or HADHA or ACADM or ECHS1 or HADHB or HADH or ACAA2 or ACAD9

225. (No1)
   1.8769e-05 prot_P09110 [extracellular] + pmet_HMR_9719 [mitochondria] → 9 acetyl-CoA [mitochondria] + 4 FADH2 [mitochondria] + 8 H+ [mitochondria] + 8 NADH [mitochondria]
   Genes: ACAA1

226. (No2)
   1.223e-06 prot_Q99714 [extracellular] + pmet_HMR_9719 [mitochondria] → 9 acetyl-CoA [mitochondria] + 4 FADH2 [mitochondria] + 8 H+ [mitochondria] + 8 NADH [mitochondria]
   Genes: HSD17B10

227. (No3)
   6.825e-06 prot_P49748 [extracellular] + pmet_HMR_9719 [mitochondria] → 9 acetyl-CoA [mitochondria] + 4 FADH2 [mitochondria] + 8 H+ [mitochondria] + 8 NADH [mitochondria]
   Genes: ACADVL

228. (No4)
   2.3837e-06 prot_P40939 [extracellular] + pmet_HMR_9719 [mitochondria] → 9 acetyl-CoA [mitochondria] + 4 FADH2 [mitochondria] + 8 H+ [mitochondria] + 8 NADH [mitochondria]
   Genes: HADHA

229. (No5)
   1.4468e-05 prot_P11310 [extracellular] + pmet_HMR_9719 [mitochondria] → 9 acetyl-CoA [mitochondria] + 4 FADH2 [mitochondria] + 8 H+ [mitochondria] + 8 NADH [mitochondria]
   Genes: ACADM

230. (No6)
   4.9017e-08 prot_P30084 [extracellular] + pmet_HMR_9719 [mitochondria] → 9 acetyl-CoA [mitochondria] + 4 FADH2 [mitochondria] + 8 H+ [mitochondria] + 8 NADH [mitochondria]
   Genes: ECHS1

231. (No7)
   1.8769e-05 prot_P55084 [extracellular] + pmet_HMR_9719 [mitochondria] → 9 acetyl-CoA [mitochondria] + 4 FADH2 [mitochondria] + 8 H+ [mitochondria] + 8 NADH [mitochondria]
   Genes: HADHB

232. (No8)
   1.223e-06 prot_Q16836 [extracellular] + pmet_HMR_9719 [mitochondria] → 9 acetyl-CoA [mitochondria] + 4 FADH2 [mitochondria] + 8 H+ [mitochondria] + 8 NADH [mitochondria]
   Genes: HADH

233. (No9)
   1.8769e-05 prot_P42765 [extracellular] + pmet_HMR_9719 [mitochondria] → 9 acetyl-CoA [mitochondria] + 4 FADH2 [mitochondria] + 8 H+ [mitochondria] + 8 NADH [mitochondria]
   Genes: ACAA2

234. (No10)
   2.8637e-08 prot_Q9H845 [extracellular] + pmet_HMR_9719 [mitochondria] → 9 acetyl-CoA [mitochondria] + 4 FADH2 [mitochondria] + 8 H+ [mitochondria] + 8 NADH [mitochondria]
   Genes: ACAD9

235. (arm)
   (8Z,11Z,14Z,17Z)-eicosatetraenoyl-CoA + 9 CoA + 5 FAD + 9 H2O + 9 NAD+ → pmet_HMR_3427  (mitochondria)
   Genes: ACAA1 or HSD17B10 or ACADVL or HADHA or ACADM or ECHS1 or HADHB or HADH or ACAA2 or ACAD9

236. (No1)
   1.8769e-05 prot_P09110 [extracellular] + pmet_HMR_3427 [mitochondria] → 10 acetyl-CoA [mitochondria] + 5 FADH2 [mitochondria] + 9 H+ [mitochondria] + 9 NADH [mitochondria]
   Genes: ACAA1

237. (No2)
   1.3759e-06 prot_Q99714 [extracellular] + pmet_HMR_3427 [mitochondria] → 10 acetyl-CoA [mitochondria] + 5 FADH2 [mitochondria] + 9 H+ [mitochondria] + 9 NADH [mitochondria]
   Genes: HSD17B10

238. (No3)
   6.825e-06 prot_P49748 [extracellular] + pmet_HMR_3427 [mitochondria] → 10 acetyl-CoA [mitochondria] + 5 FADH2 [mitochondria] + 9 H+ [mitochondria] + 9 NADH [mitochondria]
   Genes: ACADVL

239. (No4)
   2.3837e-06 prot_P40939 [extracellular] + pmet_HMR_3427 [mitochondria] → 10 acetyl-CoA [mitochondria] + 5 FADH2 [mitochondria] + 9 H+ [mitochondria] + 9 NADH [mitochondria]
   Genes: HADHA

240. (No5)
   1.4468e-05 prot_P11310 [extracellular] + pmet_HMR_3427 [mitochondria] → 10 acetyl-CoA [mitochondria] + 5 FADH2 [mitochondria] + 9 H+ [mitochondria] + 9 NADH [mitochondria]
   Genes: ACADM

241. (No6)
   4.9017e-08 prot_P30084 [extracellular] + pmet_HMR_3427 [mitochondria] → 10 acetyl-CoA [mitochondria] + 5 FADH2 [mitochondria] + 9 H+ [mitochondria] + 9 NADH [mitochondria]
   Genes: ECHS1

242. (No7)
   1.8769e-05 prot_P55084 [extracellular] + pmet_HMR_3427 [mitochondria] → 10 acetyl-CoA [mitochondria] + 5 FADH2 [mitochondria] + 9 H+ [mitochondria] + 9 NADH [mitochondria]
   Genes: HADHB

243. (No8)
   1.3759e-06 prot_Q16836 [extracellular] + pmet_HMR_3427 [mitochondria] → 10 acetyl-CoA [mitochondria] + 5 FADH2 [mitochondria] + 9 H+ [mitochondria] + 9 NADH [mitochondria]
   Genes: HADH

244. (No9)
   1.8769e-05 prot_P42765 [extracellular] + pmet_HMR_3427 [mitochondria] → 10 acetyl-CoA [mitochondria] + 5 FADH2 [mitochondria] + 9 H+ [mitochondria] + 9 NADH [mitochondria]
   Genes: ACAA2

245. (No10)
   2.8637e-08 prot_Q9H845 [extracellular] + pmet_HMR_3427 [mitochondria] → 10 acetyl-CoA [mitochondria] + 5 FADH2 [mitochondria] + 9 H+ [mitochondria] + 9 NADH [mitochondria]
   Genes: ACAD9

246. (arm)
   (5Z,8Z,11Z,14Z,17Z)-eicosapentaenoyl-CoA + 9 CoA + 4 FAD + 9 H2O + 9 NAD+ → pmet_HMR_3428  (mitochondria)
   Genes: ACAA1 or HSD17B10 or ACADVL or HADHA or ACADM or ECHS1 or HADHB or HADH or ACAA2 or ACAD9

247. (No1)
   1.8769e-05 prot_P09110 [extracellular] + pmet_HMR_3428 [mitochondria] → 10 acetyl-CoA [mitochondria] + 4 FADH2 [mitochondria] + 9 H+ [mitochondria] + 9 NADH [mitochondria]
   Genes: ACAA1

248. (No2)
   1.3759e-06 prot_Q99714 [extracellular] + pmet_HMR_3428 [mitochondria] → 10 acetyl-CoA [mitochondria] + 4 FADH2 [mitochondria] + 9 H+ [mitochondria] + 9 NADH [mitochondria]
   Genes: HSD17B10

249. (No3)
   6.825e-06 prot_P49748 [extracellular] + pmet_HMR_3428 [mitochondria] → 10 acetyl-CoA [mitochondria] + 4 FADH2 [mitochondria] + 9 H+ [mitochondria] + 9 NADH [mitochondria]
   Genes: ACADVL

250. (No4)
   2.3837e-06 prot_P40939 [extracellular] + pmet_HMR_3428 [mitochondria] → 10 acetyl-CoA [mitochondria] + 4 FADH2 [mitochondria] + 9 H+ [mitochondria] + 9 NADH [mitochondria]
   Genes: HADHA

251. (No5)
   1.4468e-05 prot_P11310 [extracellular] + pmet_HMR_3428 [mitochondria] → 10 acetyl-CoA [mitochondria] + 4 FADH2 [mitochondria] + 9 H+ [mitochondria] + 9 NADH [mitochondria]
   Genes: ACADM

252. (No6)
   4.9017e-08 prot_P30084 [extracellular] + pmet_HMR_3428 [mitochondria] → 10 acetyl-CoA [mitochondria] + 4 FADH2 [mitochondria] + 9 H+ [mitochondria] + 9 NADH [mitochondria]
   Genes: ECHS1

253. (No7)
   1.8769e-05 prot_P55084 [extracellular] + pmet_HMR_3428 [mitochondria] → 10 acetyl-CoA [mitochondria] + 4 FADH2 [mitochondria] + 9 H+ [mitochondria] + 9 NADH [mitochondria]
   Genes: HADHB

254. (No8)
   1.3759e-06 prot_Q16836 [extracellular] + pmet_HMR_3428 [mitochondria] → 10 acetyl-CoA [mitochondria] + 4 FADH2 [mitochondria] + 9 H+ [mitochondria] + 9 NADH [mitochondria]
   Genes: HADH

255. (No9)
   1.8769e-05 prot_P42765 [extracellular] + pmet_HMR_3428 [mitochondria] → 10 acetyl-CoA [mitochondria] + 4 FADH2 [mitochondria] + 9 H+ [mitochondria] + 9 NADH [mitochondria]
   Genes: ACAA2

256. (No10)
   2.8637e-08 prot_Q9H845 [extracellular] + pmet_HMR_3428 [mitochondria] → 10 acetyl-CoA [mitochondria] + 4 FADH2 [mitochondria] + 9 H+ [mitochondria] + 9 NADH [mitochondria]
   Genes: ACAD9

257. (arm)
   (7Z,10Z,13Z,16Z,19Z)-docosapentaenoyl-CoA + 10 CoA + 5 FAD + 10 H2O + 10 NAD+ → pmet_HMR_3429  (mitochondria)
   Genes: ACAA1 or HSD17B10 or ACADVL or HADHA or ACADM or ECHS1 or HADHB or HADH or ACAA2 or ACAD9

258. (No1)
   1.8769e-05 prot_P09110 [extracellular] + pmet_HMR_3429 [mitochondria] → 11 acetyl-CoA [mitochondria] + 5 FADH2 [mitochondria] + 10 H+ [mitochondria] + 10 NADH [mitochondria]
   Genes: ACAA1

259. (No2)
   1.5288e-06 prot_Q99714 [extracellular] + pmet_HMR_3429 [mitochondria] → 11 acetyl-CoA [mitochondria] + 5 FADH2 [mitochondria] + 10 H+ [mitochondria] + 10 NADH [mitochondria]
   Genes: HSD17B10

260. (No3)
   6.825e-06 prot_P49748 [extracellular] + pmet_HMR_3429 [mitochondria] → 11 acetyl-CoA [mitochondria] + 5 FADH2 [mitochondria] + 10 H+ [mitochondria] + 10 NADH [mitochondria]
   Genes: ACADVL

261. (No4)
   2.3837e-06 prot_P40939 [extracellular] + pmet_HMR_3429 [mitochondria] → 11 acetyl-CoA [mitochondria] + 5 FADH2 [mitochondria] + 10 H+ [mitochondria] + 10 NADH [mitochondria]
   Genes: HADHA

262. (No5)
   1.4468e-05 prot_P11310 [extracellular] + pmet_HMR_3429 [mitochondria] → 11 acetyl-CoA [mitochondria] + 5 FADH2 [mitochondria] + 10 H+ [mitochondria] + 10 NADH [mitochondria]
   Genes: ACADM

263. (No6)
   4.9017e-08 prot_P30084 [extracellular] + pmet_HMR_3429 [mitochondria] → 11 acetyl-CoA [mitochondria] + 5 FADH2 [mitochondria] + 10 H+ [mitochondria] + 10 NADH [mitochondria]
   Genes: ECHS1

264. (No7)
   1.8769e-05 prot_P55084 [extracellular] + pmet_HMR_3429 [mitochondria] → 11 acetyl-CoA [mitochondria] + 5 FADH2 [mitochondria] + 10 H+ [mitochondria] + 10 NADH [mitochondria]
   Genes: HADHB

265. (No8)
   1.5288e-06 prot_Q16836 [extracellular] + pmet_HMR_3429 [mitochondria] → 11 acetyl-CoA [mitochondria] + 5 FADH2 [mitochondria] + 10 H+ [mitochondria] + 10 NADH [mitochondria]
   Genes: HADH

266. (No9)
   1.8769e-05 prot_P42765 [extracellular] + pmet_HMR_3429 [mitochondria] → 11 acetyl-CoA [mitochondria] + 5 FADH2 [mitochondria] + 10 H+ [mitochondria] + 10 NADH [mitochondria]
   Genes: ACAA2

267. (No10)
   2.8637e-08 prot_Q9H845 [extracellular] + pmet_HMR_3429 [mitochondria] → 11 acetyl-CoA [mitochondria] + 5 FADH2 [mitochondria] + 10 H+ [mitochondria] + 10 NADH [mitochondria]
   Genes: ACAD9

268. (arm)
   (4Z,7Z,10Z,13Z,16Z,19Z)-docosahexaenoyl-CoA + 10 CoA + 4 FAD + 10 H2O + 10 NAD+ → pmet_HMR_3430  (mitochondria)
   Genes: ACAA1 or HSD17B10 or ACADVL or HADHA or ACADM or ECHS1 or HADHB or HADH or ACAA2 or ACAD9

269. (No1)
   1.8769e-05 prot_P09110 [extracellular] + pmet_HMR_3430 [mitochondria] → 11 acetyl-CoA [mitochondria] + 4 FADH2 [mitochondria] + 10 H+ [mitochondria] + 10 NADH [mitochondria]
   Genes: ACAA1

270. (No2)
   1.5288e-06 prot_Q99714 [extracellular] + pmet_HMR_3430 [mitochondria] → 11 acetyl-CoA [mitochondria] + 4 FADH2 [mitochondria] + 10 H+ [mitochondria] + 10 NADH [mitochondria]
   Genes: HSD17B10

271. (No3)
   6.825e-06 prot_P49748 [extracellular] + pmet_HMR_3430 [mitochondria] → 11 acetyl-CoA [mitochondria] + 4 FADH2 [mitochondria] + 10 H+ [mitochondria] + 10 NADH [mitochondria]
   Genes: ACADVL

272. (No4)
   2.3837e-06 prot_P40939 [extracellular] + pmet_HMR_3430 [mitochondria] → 11 acetyl-CoA [mitochondria] + 4 FADH2 [mitochondria] + 10 H+ [mitochondria] + 10 NADH [mitochondria]
   Genes: HADHA

273. (No5)
   1.4468e-05 prot_P11310 [extracellular] + pmet_HMR_3430 [mitochondria] → 11 acetyl-CoA [mitochondria] + 4 FADH2 [mitochondria] + 10 H+ [mitochondria] + 10 NADH [mitochondria]
   Genes: ACADM

274. (No6)
   4.9017e-08 prot_P30084 [extracellular] + pmet_HMR_3430 [mitochondria] → 11 acetyl-CoA [mitochondria] + 4 FADH2 [mitochondria] + 10 H+ [mitochondria] + 10 NADH [mitochondria]
   Genes: ECHS1

275. (No7)
   1.8769e-05 prot_P55084 [extracellular] + pmet_HMR_3430 [mitochondria] → 11 acetyl-CoA [mitochondria] + 4 FADH2 [mitochondria] + 10 H+ [mitochondria] + 10 NADH [mitochondria]
   Genes: HADHB

276. (No8)
   1.5288e-06 prot_Q16836 [extracellular] + pmet_HMR_3430 [mitochondria] → 11 acetyl-CoA [mitochondria] + 4 FADH2 [mitochondria] + 10 H+ [mitochondria] + 10 NADH [mitochondria]
   Genes: HADH

277. (No9)
   1.8769e-05 prot_P42765 [extracellular] + pmet_HMR_3430 [mitochondria] → 11 acetyl-CoA [mitochondria] + 4 FADH2 [mitochondria] + 10 H+ [mitochondria] + 10 NADH [mitochondria]
   Genes: ACAA2

278. (No10)
   2.8637e-08 prot_Q9H845 [extracellular] + pmet_HMR_3430 [mitochondria] → 11 acetyl-CoA [mitochondria] + 4 FADH2 [mitochondria] + 10 H+ [mitochondria] + 10 NADH [mitochondria]
   Genes: ACAD9

279. (arm)
   (11Z,14Z,17Z)-eicosatrienoyl-CoA + 9 CoA + 6 FAD + 9 H2O + 9 NAD+ → pmet_HMR_3431  (mitochondria)
   Genes: ACAA1 or HSD17B10 or ACADVL or HADHA or ACADM or ECHS1 or HADHB or HADH or ACAA2 or ACAD9

280. (No1)
   1.8769e-05 prot_P09110 [extracellular] + pmet_HMR_3431 [mitochondria] → 10 acetyl-CoA [mitochondria] + 6 FADH2 [mitochondria] + 9 H+ [mitochondria] + 9 NADH [mitochondria]
   Genes: ACAA1

281. (No2)
   1.3759e-06 prot_Q99714 [extracellular] + pmet_HMR_3431 [mitochondria] → 10 acetyl-CoA [mitochondria] + 6 FADH2 [mitochondria] + 9 H+ [mitochondria] + 9 NADH [mitochondria]
   Genes: HSD17B10

282. (No3)
   6.825e-06 prot_P49748 [extracellular] + pmet_HMR_3431 [mitochondria] → 10 acetyl-CoA [mitochondria] + 6 FADH2 [mitochondria] + 9 H+ [mitochondria] + 9 NADH [mitochondria]
   Genes: ACADVL

283. (No4)
   2.3837e-06 prot_P40939 [extracellular] + pmet_HMR_3431 [mitochondria] → 10 acetyl-CoA [mitochondria] + 6 FADH2 [mitochondria] + 9 H+ [mitochondria] + 9 NADH [mitochondria]
   Genes: HADHA

284. (No5)
   1.4468e-05 prot_P11310 [extracellular] + pmet_HMR_3431 [mitochondria] → 10 acetyl-CoA [mitochondria] + 6 FADH2 [mitochondria] + 9 H+ [mitochondria] + 9 NADH [mitochondria]
   Genes: ACADM

285. (No6)
   4.9017e-08 prot_P30084 [extracellular] + pmet_HMR_3431 [mitochondria] → 10 acetyl-CoA [mitochondria] + 6 FADH2 [mitochondria] + 9 H+ [mitochondria] + 9 NADH [mitochondria]
   Genes: ECHS1

286. (No7)
   1.8769e-05 prot_P55084 [extracellular] + pmet_HMR_3431 [mitochondria] → 10 acetyl-CoA [mitochondria] + 6 FADH2 [mitochondria] + 9 H+ [mitochondria] + 9 NADH [mitochondria]
   Genes: HADHB

287. (No8)
   1.3759e-06 prot_Q16836 [extracellular] + pmet_HMR_3431 [mitochondria] → 10 acetyl-CoA [mitochondria] + 6 FADH2 [mitochondria] + 9 H+ [mitochondria] + 9 NADH [mitochondria]
   Genes: HADH

288. (No9)
   1.8769e-05 prot_P42765 [extracellular] + pmet_HMR_3431 [mitochondria] → 10 acetyl-CoA [mitochondria] + 6 FADH2 [mitochondria] + 9 H+ [mitochondria] + 9 NADH [mitochondria]
   Genes: ACAA2

289. (No10)
   2.8637e-08 prot_Q9H845 [extracellular] + pmet_HMR_3431 [mitochondria] → 10 acetyl-CoA [mitochondria] + 6 FADH2 [mitochondria] + 9 H+ [mitochondria] + 9 NADH [mitochondria]
   Genes: ACAD9

290. (arm)
   13,16,19-docosatrienoyl-CoA + 10 CoA + 7 FAD + 10 H2O + 10 NAD+ → pmet_HMR_3432  (mitochondria)
   Genes: ACAA1 or HSD17B10 or ACADVL or HADHA or ACADM or ECHS1 or HADHB or HADH or ACAA2 or ACAD9

291. (No1)
   1.8769e-05 prot_P09110 [extracellular] + pmet_HMR_3432 [mitochondria] → 11 acetyl-CoA [mitochondria] + 7 FADH2 [mitochondria] + 10 H+ [mitochondria] + 10 NADH [mitochondria]
   Genes: ACAA1

292. (No2)
   1.5288e-06 prot_Q99714 [extracellular] + pmet_HMR_3432 [mitochondria] → 11 acetyl-CoA [mitochondria] + 7 FADH2 [mitochondria] + 10 H+ [mitochondria] + 10 NADH [mitochondria]
   Genes: HSD17B10

293. (No3)
   6.825e-06 prot_P49748 [extracellular] + pmet_HMR_3432 [mitochondria] → 11 acetyl-CoA [mitochondria] + 7 FADH2 [mitochondria] + 10 H+ [mitochondria] + 10 NADH [mitochondria]
   Genes: ACADVL

294. (No4)
   2.3837e-06 prot_P40939 [extracellular] + pmet_HMR_3432 [mitochondria] → 11 acetyl-CoA [mitochondria] + 7 FADH2 [mitochondria] + 10 H+ [mitochondria] + 10 NADH [mitochondria]
   Genes: HADHA

295. (No5)
   1.4468e-05 prot_P11310 [extracellular] + pmet_HMR_3432 [mitochondria] → 11 acetyl-CoA [mitochondria] + 7 FADH2 [mitochondria] + 10 H+ [mitochondria] + 10 NADH [mitochondria]
   Genes: ACADM

296. (No6)
   4.9017e-08 prot_P30084 [extracellular] + pmet_HMR_3432 [mitochondria] → 11 acetyl-CoA [mitochondria] + 7 FADH2 [mitochondria] + 10 H+ [mitochondria] + 10 NADH [mitochondria]
   Genes: ECHS1

297. (No7)
   1.8769e-05 prot_P55084 [extracellular] + pmet_HMR_3432 [mitochondria] → 11 acetyl-CoA [mitochondria] + 7 FADH2 [mitochondria] + 10 H+ [mitochondria] + 10 NADH [mitochondria]
   Genes: HADHB

298. (No8)
   1.5288e-06 prot_Q16836 [extracellular] + pmet_HMR_3432 [mitochondria] → 11 acetyl-CoA [mitochondria] + 7 FADH2 [mitochondria] + 10 H+ [mitochondria] + 10 NADH [mitochondria]
   Genes: HADH

299. (No9)
   1.8769e-05 prot_P42765 [extracellular] + pmet_HMR_3432 [mitochondria] → 11 acetyl-CoA [mitochondria] + 7 FADH2 [mitochondria] + 10 H+ [mitochondria] + 10 NADH [mitochondria]
   Genes: ACAA2

300. (No10)
   2.8637e-08 prot_Q9H845 [extracellular] + pmet_HMR_3432 [mitochondria] → 11 acetyl-CoA [mitochondria] + 7 FADH2 [mitochondria] + 10 H+ [mitochondria] + 10 NADH [mitochondria]
   Genes: ACAD9

301. (arm)
   10,13,16,19-docosatetraenoyl-CoA + 10 CoA + 6 FAD + 10 H2O + 10 NAD+ → pmet_HMR_3433  (mitochondria)
   Genes: ACAA1 or HSD17B10 or ACADVL or HADHA or ACADM or ECHS1 or HADHB or HADH or ACAA2 or ACAD9

302. (No1)
   1.8769e-05 prot_P09110 [extracellular] + pmet_HMR_3433 [mitochondria] → 11 acetyl-CoA [mitochondria] + 6 FADH2 [mitochondria] + 10 H+ [mitochondria] + 10 NADH [mitochondria]
   Genes: ACAA1

303. (No2)
   1.5288e-06 prot_Q99714 [extracellular] + pmet_HMR_3433 [mitochondria] → 11 acetyl-CoA [mitochondria] + 6 FADH2 [mitochondria] + 10 H+ [mitochondria] + 10 NADH [mitochondria]
   Genes: HSD17B10

304. (No3)
   6.825e-06 prot_P49748 [extracellular] + pmet_HMR_3433 [mitochondria] → 11 acetyl-CoA [mitochondria] + 6 FADH2 [mitochondria] + 10 H+ [mitochondria] + 10 NADH [mitochondria]
   Genes: ACADVL

305. (No4)
   2.3837e-06 prot_P40939 [extracellular] + pmet_HMR_3433 [mitochondria] → 11 acetyl-CoA [mitochondria] + 6 FADH2 [mitochondria] + 10 H+ [mitochondria] + 10 NADH [mitochondria]
   Genes: HADHA

306. (No5)
   1.4468e-05 prot_P11310 [extracellular] + pmet_HMR_3433 [mitochondria] → 11 acetyl-CoA [mitochondria] + 6 FADH2 [mitochondria] + 10 H+ [mitochondria] + 10 NADH [mitochondria]
   Genes: ACADM

307. (No6)
   4.9017e-08 prot_P30084 [extracellular] + pmet_HMR_3433 [mitochondria] → 11 acetyl-CoA [mitochondria] + 6 FADH2 [mitochondria] + 10 H+ [mitochondria] + 10 NADH [mitochondria]
   Genes: ECHS1

308. (No7)
   1.8769e-05 prot_P55084 [extracellular] + pmet_HMR_3433 [mitochondria] → 11 acetyl-CoA [mitochondria] + 6 FADH2 [mitochondria] + 10 H+ [mitochondria] + 10 NADH [mitochondria]
   Genes: HADHB

309. (No8)
   1.5288e-06 prot_Q16836 [extracellular] + pmet_HMR_3433 [mitochondria] → 11 acetyl-CoA [mitochondria] + 6 FADH2 [mitochondria] + 10 H+ [mitochondria] + 10 NADH [mitochondria]
   Genes: HADH

310. (No9)
   1.8769e-05 prot_P42765 [extracellular] + pmet_HMR_3433 [mitochondria] → 11 acetyl-CoA [mitochondria] + 6 FADH2 [mitochondria] + 10 H+ [mitochondria] + 10 NADH [mitochondria]
   Genes: ACAA2

311. (No10)
   2.8637e-08 prot_Q9H845 [extracellular] + pmet_HMR_3433 [mitochondria] → 11 acetyl-CoA [mitochondria] + 6 FADH2 [mitochondria] + 10 H+ [mitochondria] + 10 NADH [mitochondria]
   Genes: ACAD9